Model Exported from COBRA Toolbox (emilpaulitz/PCM): glycerophospholipid metabolism
Organism: an organism or community that the file does not name
4 reactions.

- H2O, water [cytosol] + [GP0101] PC(16:0/18:2(9Z,12Z)) [outerChloroplastEnvelopeMembrane] + 0.447846 prot_standard [chloroplast] → H+, proton [cytosol] + Choline [cytosol] + [GP1001] PA(16:0/18:2(9Z,12Z)), eukaryotic [outerChloroplastEnvelopeMembrane]. phospholipase D (EC 3.1.4.4), no gene assigned.
- H2O, water [cytosol] + [GP0101] PC(18:2(9Z,12Z)/18:2(9Z,12Z)) [outerChloroplastEnvelopeMembrane] + 0.447846 prot_standard [chloroplast] → H+, proton [cytosol] + Choline [cytosol] + [GP1001] PA(18:2(9Z,12Z)/18:2(9Z,12Z)) [outerChloroplastEnvelopeMembrane]. phospholipase D (EC 3.1.4.4), no gene assigned.
- NADH + H+, proton + glycerone phosphate + 0.447846 prot_standard → sn-Glycerol 3-phosphate + NAD+ in the chloroplast. sn-Glycerol-3-phosphate:NAD+ 2-oxidoreductase (EC 1.1.1.8), no gene assigned.
- NADP+ + sn-Glycerol 3-phosphate + 0.447846 prot_standard → NADPH + H+, proton + glycerone phosphate in the chloroplast. sn-glycerol-3-phosphate:NADP+ 2-oxidoreductase (EC 1.1.1.94), no gene assigned. Evidence and GPR from Uniprot or BRENDA